Tryptophan metabolism in Lactobacillus gallinarum
Subsystem of Lactobacillus gallinarum strain An115 (Tjmoutinho/Lactobacillus), a genome-scale metabolic model of Lactobacillus gallinarum. It holds 5 reactions and 2 genes.
The model file names no subsystems; reactions are grouped by the subsystem or pathway that their identifiers have in BiGG, VMH, KEGG or MetaCyc, so a group may be only a fragment of its pathway.

1. 5-Hydroxykynurenamine decarboxy-lyase (rxn03360_c), EC 4.1.1.28
   CO2 + 5-Hydroxykynurenamine <=> H+ + 5-Hydroxykynurenine  (cytosol)
   Genes: 52242_._7_._peg_._406

2. L-Tryptophan decarboxy-lyase (rxn00484_c), EC 4.1.1.105, 4.1.1.28
   L-Tryptophan + H+ => CO2 + Tryptamine  (cytosol)
   Genes: 52242_._7_._peg_._406

3. rxn03366 (rxn03366_c), EC 1.2.1.-
   H2O + NADP + 5-(2'-Formylethyl)-4,6-dihydroxypicolinate <=> NADPH + 2 H+ + 5-(2'-Carboxyethyl)-4,6-dihydroxypicolinate  (cytosol)
   Genes: 52242_._7_._peg_._750

4. rxn03365 (rxn03365_c), EC 1.2.1.-
   H2O + NAD + 5-(2'-Formylethyl)-4,6-dihydroxypicolinate <=> NADH + 2 H+ + 5-(2'-Carboxyethyl)-4,6-dihydroxypicolinate  (cytosol)
   Genes: 52242_._7_._peg_._750

5. 5-Hydroxy-L-tryptophan decarboxy-lyase (rxn01948_c), EC 4.1.1.28
   H+ + 5-Hydroxy-L-tryptophan <=> CO2 + Serotonin  (cytosol)
   Genes: 52242_._7_._peg_._406

Genes: 52242_._7_._peg_._406, 52242_._7_._peg_._750